# De Novo Triacylglycerol Biosynthesis TG(20:1(11Z)/16:1(9Z)/22:4(7Z,10Z,13Z,16Z)) (SMP0155381)

Organism: Bos taurus
Category: Metabolite Pathway / Metabolic
Propagated by homology from SMP0022701

## Summary
A triglyceride (TG, triacylglycerol, TAG, or triacylglyceride) is an ester derived from glycerol and three fatty acids. Triglycerides are the main constituents of body fat in humans and other animals, as well as vegetable fat. They are also present in the blood to enable the bidirectional transference of adipose fat and blood glucose from the liver, and are a major component of human skin oils. (Wikipedia) De novo biosynthesis of triglycerides is also known as the phosphatidic acid pathway, and it is mainly associated with the liver and adipose tissue. All membrane-localized enzymes are coloured dark green in the image. First, dihydroxyacetone phosphate (or glycerone phosphate) from glycolysis is used by the cytosolic enzyme glycerol-3-phosphate dehydrogenase [NAD(+)] to synthesize sn-glycerol 3-phosphate. Second, the mitochondrial outer membrane enzyme glycerol-3-phosphate acyltransferase esterifies an acyl-group to the sn-1 position of sn-glycerol 3-phosphate to form 1-acyl-sn-glycerol 3-phosphate (lysophosphatidic acid or LPA). The next three steps are localized to the endoplasmic reticulum membrane. The enzyme 1-acyl-sn-glycerol-3-phosphate acyltransferase converts LPA into phosphatidic acid (1,2-diacyl-sn-glycerol 3-phosphate) by esterifying an acyl-group to the sn-2 position of the glycerol backbone. Next, magnesium-dependent phosphatidate phosphatase catalyzes the conversion of phosphatidic acid into diacylglycerol. Last, the enzyme diacylglycerol O-acyltransferase synthesizes triacylglycerol from diacylglycerol and a fatty acyl-CoA.

## Reactions among these elements
1. Dihydroxyacetone phosphate + NADH => Glycerol 3-phosphate + NAD; catalyst: Glycerol-3-phosphate dehydrogenase [NAD(+)], cytoplasmic (GPD1)
2. Gondoyl-CoA + Glycerol 3-phosphate => Coenzyme A + LysoPA(20:1(11Z)/0:0); catalyst: Glycerol-3-phosphate acyltransferase (GNPAT)
3. LysoPA(20:1(11Z)/0:0) + Palmitoleyl-CoA => Coenzyme A + PA(20:1(11Z)/16:1(9Z)); catalyst: 1-Acyl-sn-glycerol-3-phosphate acyltransferase
4. PA(20:1(11Z)/16:1(9Z)) + Water => DG(20:1(11Z)/16:1(9Z)/0:0) + Phosphate; catalyst: Phosphatidate phosphatase
5. DG(20:1(11Z)/16:1(9Z)/0:0) + Adrenoyl-CoA => TG(20:1(11Z)/16:1(9Z)/22:4(7Z,10Z,13Z,16Z)) + Coenzyme A; catalyst: Diacylglycerol O-acyltransferase

## Proteins
Glycerol-3-phosphate dehydrogenase [NAD(+)], cytoplasmic (GPD1, Q5EA88)

## Metabolites
Adrenoyl-CoA; Coenzyme A; DG(20:1(11Z)/16:1(9Z)/0:0); Dihydroxyacetone phosphate; Glycerol 3-phosphate; Gondoyl-CoA; Hydrogen Ion; LysoPA(20:1(11Z)/0:0); NAD; NADH; PA(20:1(11Z)/16:1(9Z)); Palmitoleyl-CoA; Phosphate; TG(20:1(11Z)/16:1(9Z)/22:4(7Z,10Z,13Z,16Z)); Water

## References
PMID 16305752, PMID 16276094, PMID 11860120, PMID 19393038, PMID 11827942, PMID 12077321